Purine metabolism in Homo sapiens (part 1 of 2)
Subsystem of ecModel_batch (SysBioChalmers/EnzymeConstrained_humanModels), a genome-scale metabolic model of Homo sapiens. It holds 446 reactions and 94 genes.

1. (arm) (arm_HMR_3998)
   ADP + H2O -> pmet_HMR_3998  (cytosol)
   Genes: ENTPD1 or CANT1 or ENTPD5 or ENTPD4 or ENTPD6

2. (No1) (HMR_3998No1)
   pmet_HMR_3998 [cytosol] + 3.5935e-06 prot_P49961 [extracellular] -> AMP [cytosol] + H+ [cytosol] + Pi [cytosol]
   Genes: ENTPD1

3. (No2) (HMR_3998No2)
   pmet_HMR_3998 [cytosol] + 1.1671e-06 prot_Q8WVQ1 [extracellular] -> AMP [cytosol] + H+ [cytosol] + Pi [cytosol]
   Genes: CANT1

4. (No3) (HMR_3998No3)
   pmet_HMR_3998 [cytosol] + 1.1671e-06 prot_O75356 [extracellular] -> AMP [cytosol] + H+ [cytosol] + Pi [cytosol]
   Genes: ENTPD5

5. (No4) (HMR_3998No4)
   pmet_HMR_3998 [cytosol] + 1.1671e-06 prot_Q9Y227 [extracellular] -> AMP [cytosol] + H+ [cytosol] + Pi [cytosol]
   Genes: ENTPD4

6. (No5) (HMR_3998No5)
   pmet_HMR_3998 [cytosol] + 1.1671e-06 prot_O75354 [extracellular] -> AMP [cytosol] + H+ [cytosol] + Pi [cytosol]
   Genes: ENTPD6

7. (arm) (arm_HMR_4000)
   ATP -> pmet_HMR_4000  (cytosol)
   Genes: ADCY7 or ADCY3 or NPR2 or ADCY9 or ADCY6

8. (No1) (HMR_4000No1)
   pmet_HMR_4000 [cytosol] + 8.1699e-06 prot_P51828 [extracellular] -> cAMP [cytosol] + PPi [cytosol]
   Genes: ADCY7

9. (arm) (arm_HMR_4014)
   cAMP + H2O -> pmet_HMR_4014  (cytosol)
   Genes: PDE4A or PDE8A or ENSG00000112541 or PDE4D or PDE6B or IL18BP or PDE5A or PDE1C or PDE6D or PDE4B or PDE7A

10. (No1) (HMR_4014No1)
   pmet_HMR_4014 [cytosol] + 4.1459e-05 prot_P27815 [extracellular] -> AMP [cytosol] + H+ [cytosol]
   Genes: PDE4A

11. (No2) (HMR_4014No2)
   pmet_HMR_4014 [cytosol] + 4.1459e-05 prot_O60658 [extracellular] -> AMP [cytosol] + H+ [cytosol]
   Genes: PDE8A

12. (No3) (HMR_4014No3)
   pmet_HMR_4014 [cytosol] + 4.8991e-07 prot_Q9Y233 [extracellular] -> AMP [cytosol] + H+ [cytosol]
   Genes: ENSG00000112541

13. (No4) (HMR_4014No4)
   pmet_HMR_4014 [cytosol] + 4.1459e-05 prot_Q08499 [extracellular] -> AMP [cytosol] + H+ [cytosol]
   Genes: PDE4D

14. (No5) (HMR_4014No5)
   pmet_HMR_4014 [cytosol] + 6.3131e-08 prot_P35913 [extracellular] -> AMP [cytosol] + H+ [cytosol]
   Genes: PDE6B

15. (No6) (HMR_4014No6)
   pmet_HMR_4014 [cytosol] + 4.1459e-05 prot_O95998 [extracellular] -> AMP [cytosol] + H+ [cytosol]
   Genes: IL18BP

16. (No7) (HMR_4014No7)
   pmet_HMR_4014 [cytosol] + 6.3131e-08 prot_O76074 [extracellular] -> AMP [cytosol] + H+ [cytosol]
   Genes: PDE5A

17. (No8) (HMR_4014No8)
   pmet_HMR_4014 [cytosol] + 4.8991e-07 prot_Q14123 [extracellular] -> AMP [cytosol] + H+ [cytosol]
   Genes: PDE1C

18. (No9) (HMR_4014No9)
   pmet_HMR_4014 [cytosol] + 4.1459e-05 prot_O43924 [extracellular] -> AMP [cytosol] + H+ [cytosol]
   Genes: PDE6D

19. (No10) (HMR_4014No10)
   pmet_HMR_4014 [cytosol] + 4.1459e-05 prot_Q07343 [extracellular] -> AMP [cytosol] + H+ [cytosol]
   Genes: PDE4B

20. (No11) (HMR_4014No11)
   pmet_HMR_4014 [cytosol] + 4.1459e-05 prot_Q13946 [extracellular] -> AMP [cytosol] + H+ [cytosol]
   Genes: PDE7A

21. (No2) (HMR_4000No2)
   pmet_HMR_4000 [cytosol] + 8.1699e-06 prot_O60266 [extracellular] -> cAMP [cytosol] + PPi [cytosol]
   Genes: ADCY3

22. (No3) (HMR_4000No3)
   pmet_HMR_4000 [cytosol] + 9.6787e-06 prot_P20594 [extracellular] -> cAMP [cytosol] + PPi [cytosol]
   Genes: NPR2

23. (No4) (HMR_4000No4)
   pmet_HMR_4000 [cytosol] + 8.1699e-06 prot_O60503 [extracellular] -> cAMP [cytosol] + PPi [cytosol]
   Genes: ADCY9

24. (No5) (HMR_4000No5)
   pmet_HMR_4000 [cytosol] + 8.1699e-06 prot_O43306 [extracellular] -> cAMP [cytosol] + PPi [cytosol]
   Genes: ADCY6

25. (arm) (arm_HMR_4002)
   2 ADP -> pmet_HMR_4002  (cytosol)
   Genes: AK2 or AK6 or AK1 or AK7 or AK3 or AK5 or AK9 or AK4 or TAF9

26. (No1) (HMR_4002No1)
   pmet_HMR_4002 [cytosol] + 7.0952e-07 prot_P54819 [extracellular] -> AMP [cytosol] + ATP [cytosol]
   Genes: AK2

27. (No2) (HMR_4002No2)
   pmet_HMR_4002 [cytosol] + 7.0952e-07 prot_Q9Y3D8 [extracellular] -> AMP [cytosol] + ATP [cytosol]
   Genes: AK6

28. (No3) (HMR_4002No3)
   pmet_HMR_4002 [cytosol] + 7.0952e-07 prot_P00568 [extracellular] -> AMP [cytosol] + ATP [cytosol]
   Genes: AK1

29. (No4) (HMR_4002No4)
   pmet_HMR_4002 [cytosol] + 7.0952e-07 prot_Q96M32 [extracellular] -> AMP [cytosol] + ATP [cytosol]
   Genes: AK7

30. (No5) (HMR_4002No5)
   pmet_HMR_4002 [cytosol] + 2.3742e-06 prot_Q9UIJ7 [extracellular] -> AMP [cytosol] + ATP [cytosol]
   Genes: AK3

31. (No6) (HMR_4002No6)
   pmet_HMR_4002 [cytosol] + 7.0952e-07 prot_Q9Y6K8 [extracellular] -> AMP [cytosol] + ATP [cytosol]
   Genes: AK5

32. (No7) (HMR_4002No7)
   pmet_HMR_4002 [cytosol] + 5.5556e-07 prot_Q5TCS8 [extracellular] -> AMP [cytosol] + ATP [cytosol]
   Genes: AK9

33. (No8) (HMR_4002No8)
   pmet_HMR_4002 [cytosol] + 1.9841e-07 prot_P27144 [extracellular] -> AMP [cytosol] + ATP [cytosol]
   Genes: AK4

34. (arm) (arm_HMR_4004)
   2 ADP -> pmet_HMR_4004  (mitochondria)
   Genes: AK2 or AK6 or AK1 or AK7 or AK3 or AK5 or AK9 or AK4 or TAF9

35. (No1) (HMR_4004No1)
   7.0952e-07 prot_P54819 [extracellular] + pmet_HMR_4004 [mitochondria] -> AMP [mitochondria] + ATP [mitochondria]
   Genes: AK2

36. (No2) (HMR_4004No2)
   7.0952e-07 prot_Q9Y3D8 [extracellular] + pmet_HMR_4004 [mitochondria] -> AMP [mitochondria] + ATP [mitochondria]
   Genes: AK6

37. (No3) (HMR_4004No3)
   7.0952e-07 prot_P00568 [extracellular] + pmet_HMR_4004 [mitochondria] -> AMP [mitochondria] + ATP [mitochondria]
   Genes: AK1

38. (No4) (HMR_4004No4)
   7.0952e-07 prot_Q96M32 [extracellular] + pmet_HMR_4004 [mitochondria] -> AMP [mitochondria] + ATP [mitochondria]
   Genes: AK7

39. (No5) (HMR_4004No5)
   2.3742e-06 prot_Q9UIJ7 [extracellular] + pmet_HMR_4004 [mitochondria] -> AMP [mitochondria] + ATP [mitochondria]
   Genes: AK3

40. (No6) (HMR_4004No6)
   7.0952e-07 prot_Q9Y6K8 [extracellular] + pmet_HMR_4004 [mitochondria] -> AMP [mitochondria] + ATP [mitochondria]
   Genes: AK5

41. (No7) (HMR_4004No7)
   5.5556e-07 prot_Q5TCS8 [extracellular] + pmet_HMR_4004 [mitochondria] -> AMP [mitochondria] + ATP [mitochondria]
   Genes: AK9

42. (No8) (HMR_4004No8)
   1.9841e-07 prot_P27144 [extracellular] + pmet_HMR_4004 [mitochondria] -> AMP [mitochondria] + ATP [mitochondria]
   Genes: AK4

43. (arm) (arm_HMR_4010)
   AMP + H2O -> pmet_HMR_4010  (cytosol)
   Genes: NT5C2 or NT5C3A or NT5C or NT5E or NT5C3B or RBAK or NT5M

44. (No1) (HMR_4010No1)
   pmet_HMR_4010 [cytosol] + 9.6117e-07 prot_P49902 [extracellular] -> adenosine [cytosol] + Pi [cytosol]
   Genes: NT5C2

45. (arm) (arm_HMR_4012)
   adenosine + ATP -> pmet_HMR_4012  (cytosol)
   Genes: ADK or DCK

46. (No1) (HMR_4012No1)
   pmet_HMR_4012 [cytosol] + 0.00055556 prot_P55263 [extracellular] -> ADP [cytosol] + AMP [cytosol] + H+ [cytosol]
   Genes: ADK

47. (No2) (HMR_4012No2)
   pmet_HMR_4012 [cytosol] + 0.00069444 prot_P27707 [extracellular] -> ADP [cytosol] + AMP [cytosol] + H+ [cytosol]
   Genes: DCK

48. (No1) (HMR_4481No1)
   adenosine [cytosol] + H2O [cytosol] + 1.5432e-06 prot_P00813 [extracellular] -> inosine [cytosol] + NH3 [cytosol]
   Genes: ADA

49. (No1) (HMR_4574No1)
   inosine [cytosol] + Pi [cytosol] + 4.9603e-06 prot_P00491 [extracellular] -> hypoxanthine [cytosol] + ribose-1-phosphate [cytosol]
   Genes: PNP

50. (arm) (arm_HMR_4709)
   2-deoxy-D-ribose-1-phosphate + hypoxanthine -> pmet_HMR_4709  (cytosol)
   Genes: TYMP or PNP

51. (No1) (HMR_4709No1)
   3.3875e-05 prot_P19971 [extracellular] + pmet_HMR_4709 [cytosol] -> deoxyinosine [cytosol] + Pi [cytosol]
   Genes: TYMP

52. (reversible) (arm) (arm_HMR_4709_REV)
   deoxyinosine + Pi -> pmet_HMR_4709_REV  (cytosol)
   Genes: TYMP or PNP

53. (reversible) (No1) (HMR_4709_REVNo1)
   3.3875e-05 prot_P19971 [extracellular] + pmet_HMR_4709_REV [cytosol] -> 2-deoxy-D-ribose-1-phosphate [cytosol] + hypoxanthine [cytosol]
   Genes: TYMP

54. (arm) (arm_HMR_4603)
   2-deoxy-D-ribose-1-phosphate + guanine -> pmet_HMR_4603  (cytosol)
   Genes: TYMP or PNP

55. (No1) (HMR_4603No1)
   pmet_HMR_4603 [cytosol] + 3.3875e-05 prot_P19971 [extracellular] -> deoxyguanosine [cytosol] + Pi [cytosol]
   Genes: TYMP

56. (No1) (HMR_4600No1)
   ATP [cytosol] + deoxyguanosine [cytosol] + 9.2593e-05 prot_Q16854 [extracellular] -> ADP [cytosol] + dGMP [cytosol] + H+ [cytosol]
   Genes: DGUOK

57. (arm) (arm_HMR_4602)
   dGMP + H2O -> pmet_HMR_4602  (cytosol)
   Genes: NT5C2 or NT5C3A or NT5C or NT5E or NT5C3B or RBAK or NT5M

58. (No1) (HMR_4602No1)
   9.6117e-07 prot_P49902 [extracellular] + pmet_HMR_4602 [cytosol] -> deoxyguanosine [cytosol] + Pi [cytosol]
   Genes: NT5C2

59. (reversible) (arm) (arm_HMR_4603_REV)
   deoxyguanosine + Pi -> pmet_HMR_4603_REV  (cytosol)
   Genes: TYMP or PNP

60. (reversible) (No1) (HMR_4603_REVNo1)
   3.3875e-05 prot_P19971 [extracellular] + pmet_HMR_4603_REV [cytosol] -> 2-deoxy-D-ribose-1-phosphate [cytosol] + guanine [cytosol]
   Genes: TYMP

61. (arm) (arm_HMR_4695)
   2-deoxy-D-ribose-1-phosphate + adenine -> pmet_HMR_4695  (cytosol)
   Genes: TYMP or PNP

62. (No1) (HMR_4695No1)
   3.3875e-05 prot_P19971 [extracellular] + pmet_HMR_4695 [cytosol] -> deoxyadenosine [cytosol] + Pi [cytosol]
   Genes: TYMP

63. (No1) (HMR_4694No1)
   deoxyadenosine [cytosol] + H2O [cytosol] + 1.5432e-06 prot_P00813 [extracellular] -> deoxyinosine [cytosol] + NH3 [cytosol]
   Genes: ADA

64. (reversible) (arm) (arm_HMR_4695_REV)
   deoxyadenosine + Pi -> pmet_HMR_4695_REV  (cytosol)
   Genes: TYMP or PNP

65. (reversible) (No1) (HMR_4695_REVNo1)
   3.3875e-05 prot_P19971 [extracellular] + pmet_HMR_4695_REV [cytosol] -> 2-deoxy-D-ribose-1-phosphate [cytosol] + adenine [cytosol]
   Genes: TYMP

66. (reversible) (No1) (HMR_4085_REVNo1)
   adenine [cytosol] + PRPP [cytosol] + 9.9206e-05 prot_P07741 [extracellular] -> AMP [cytosol] + PPi [cytosol]
   Genes: APRT

67. (reversible) (No2) (HMR_4695_REVNo2)
   2.5253e-06 prot_P00491 [extracellular] + pmet_HMR_4695_REV [cytosol] -> 2-deoxy-D-ribose-1-phosphate [cytosol] + adenine [cytosol]
   Genes: PNP

68. (No2) (HMR_4695No2)
   2.5253e-06 prot_P00491 [extracellular] + pmet_HMR_4695 [cytosol] -> deoxyadenosine [cytosol] + Pi [cytosol]
   Genes: PNP

69. (reversible) (No1) (HMR_4452_REVNo1)
   guanine [cytosol] + PRPP [cytosol] + 1.0893e-05 prot_P00492 [extracellular] -> GMP [cytosol] + PPi [cytosol]
   Genes: HPRT1

70. (arm) (arm_HMR_4419)
   GMP + H+ + NADPH -> pmet_HMR_4419  (cytosol)
   Genes: GMPR2 or GMPR

71. (No1) (HMR_4419No1)
   pmet_HMR_4419 [cytosol] + 0.00028011 prot_Q9P2T1 [extracellular] -> IMP [cytosol] + NADP+ [cytosol] + NH3 [cytosol]
   Genes: GMPR2

72. (arm) (arm_HMR_4040)
   H2O + IMP + NAD+ -> pmet_HMR_4040  (cytosol)
   Genes: IMPDH1 or IMPDH2

73. (No1) (HMR_4040No1)
   pmet_HMR_4040 [cytosol] + 0.00023148 prot_P20839 [extracellular] -> H+ [cytosol] + NADH [cytosol] + xanthosine-5-phosphate [cytosol]
   Genes: IMPDH1

74. (No1) (HMR_4046No1)
   ATP [cytosol] + glutamine [cytosol] + H2O [cytosol] + xanthosine-5-phosphate [cytosol] + 0.00064599 prot_P49915 [extracellular] -> AMP [cytosol] + glutamate [cytosol] + GMP [cytosol] + 2 H+ [cytosol] + PPi [cytosol]
   Genes: GMPS

75. (arm) (arm_HMR_4449)
   GMP + H2O -> pmet_HMR_4449  (cytosol)
   Genes: NT5C2 or NT5C3A or NT5C or NT5E or NT5C3B or RBAK or NT5M

76. (No1) (HMR_4449No1)
   9.6117e-07 prot_P49902 [extracellular] + pmet_HMR_4449 [cytosol] -> guanosine [cytosol] + Pi [cytosol]
   Genes: NT5C2

77. (No1) (HMR_4651No1)
   guanosine [cytosol] + Pi [cytosol] + 8.9606e-06 prot_P00491 [extracellular] -> guanine [cytosol] + ribose-1-phosphate [cytosol]
   Genes: PNP

78. (reversible) (No1) (HMR_4651_REVNo1)
   guanine [cytosol] + ribose-1-phosphate [cytosol] + 5.787e-06 prot_P00491 [extracellular] -> guanosine [cytosol] + Pi [cytosol]
   Genes: PNP

79. (reversible) (No1) (HMR_4574_REVNo1)
   hypoxanthine [cytosol] + ribose-1-phosphate [cytosol] + 2.5253e-06 prot_P00491 [extracellular] -> inosine [cytosol] + Pi [cytosol]
   Genes: PNP

80. (reversible) (No1) (HMR_4663_REVNo1)
   ribose-1-phosphate [cytosol] + xanthine [cytosol] + 2.5253e-06 prot_P00491 [extracellular] -> Pi [cytosol] + xanthosine [cytosol]
   Genes: PNP

81. (No1) (HMR_4663No1)
   Pi [cytosol] + xanthosine [cytosol] + 6.9444e-05 prot_P00491 [extracellular] -> ribose-1-phosphate [cytosol] + xanthine [cytosol]
   Genes: PNP

82. (No1) (HMR_4664No1)
   PRPP [cytosol] + xanthine [cytosol] + 9.5785e-05 prot_P00492 [extracellular] -> PPi [cytosol] + xanthosine-5-phosphate [cytosol]
   Genes: HPRT1

83. (No1) (HMR_4453No1)
   ATP [cytosol] + NH3 [cytosol] + xanthosine-5-phosphate [cytosol] + 0.00029773 prot_P49915 [extracellular] -> AMP [cytosol] + GMP [cytosol] + H+ [cytosol] + PPi [cytosol]
   Genes: GMPS

84. (No1) (HMR_4452No1)
   GMP [cytosol] + PPi [cytosol] + 4.7893e-05 prot_P00492 [extracellular] -> guanine [cytosol] + PRPP [cytosol]
   Genes: HPRT1

85. (No1) (HMR_4406No1)
   glutamine [cytosol] + H2O [cytosol] + PRPP [cytosol] + 0.011223 prot_Q06203 [extracellular] -> 5-phosphoribosylamine [cytosol] + glutamate [cytosol] + PPi [cytosol]
   Genes: PPAT

86. (No1) (HMR_4799No1)
   5-phosphoribosylamine [cytosol] + ATP [cytosol] + glycine [cytosol] + 3.7037e-05 prot_P22102 [extracellular] -> ADP [cytosol] + GAR [cytosol] + H+ [cytosol] + Pi [cytosol]
   Genes: GART

87. (reversible) (No1) (HMR_4418_REVNo1)
   hypoxanthine [cytosol] + PRPP [cytosol] + 3.268e-05 prot_P00492 [extracellular] -> IMP [cytosol] + PPi [cytosol]
   Genes: HPRT1

88. (arm) (arm_HMR_4042)
   aspartate + GTP + IMP -> pmet_HMR_4042  (cytosol)
   Genes: ADSS2 or ADSS1

89. (No1) (HMR_4042No1)
   pmet_HMR_4042 [cytosol] + 5.0505e-05 prot_P30520 [extracellular] -> adenylosuccinate [cytosol] + GDP [cytosol] + 2 H+ [cytosol] + Pi [cytosol]
   Genes: ADSS2

90. (reversible) (arm) (arm_HMR_4412_REV)
   adenylosuccinate -> pmet_HMR_4412_REV  (cytosol)
   Genes: TNRC6B or ADSL

91. (reversible) (No1) (HMR_4412_REVNo1)
   0.00015964 prot_Q9UPQ9 [extracellular] + pmet_HMR_4412_REV [cytosol] -> AMP [cytosol] + fumarate [cytosol]
   Genes: TNRC6B

92. (arm) (arm_HMR_4412)
   AMP + fumarate -> pmet_HMR_4412  (cytosol)
   Genes: TNRC6B or ADSL

93. (No1) (HMR_4412No1)
   pmet_HMR_4412 [cytosol] + 9.5785e-05 prot_Q9UPQ9 [extracellular] -> adenylosuccinate [cytosol]
   Genes: TNRC6B

94. (No2) (HMR_4412No2)
   pmet_HMR_4412 [cytosol] + 9.5785e-05 prot_P30566 [extracellular] -> adenylosuccinate [cytosol]
   Genes: ADSL

95. (arm) (arm_HMR_4812)
   AICAR + fumarate -> pmet_HMR_4812  (cytosol)
   Genes: TNRC6B or ADSL

96. (No1) (HMR_4812No1)
   9.5785e-05 prot_Q9UPQ9 [extracellular] + pmet_HMR_4812 [cytosol] -> SAICAR [cytosol]
   Genes: TNRC6B

97. (reversible) (arm) (arm_HMR_4812_REV)
   SAICAR -> pmet_HMR_4812_REV  (cytosol)
   Genes: TNRC6B or ADSL

98. (reversible) (No1) (HMR_4812_REVNo1)
   3.11e-06 prot_Q9UPQ9 [extracellular] + pmet_HMR_4812_REV [cytosol] -> AICAR [cytosol] + fumarate [cytosol]
   Genes: TNRC6B

99. (No1) (HMR_4814No1)
   10-formyl-THF [cytosol] + AICAR [cytosol] + 3.23e-05 prot_P31939 [extracellular] -> FAICAR [cytosol] + THF [cytosol]
   Genes: ATIC

100. (No1) (HMR_4038No1)
   FAICAR [cytosol] + 3.23e-05 prot_P31939 [extracellular] -> H2O [cytosol] + IMP [cytosol]
   Genes: ATIC

101. (arm) (arm_HMR_4417)
   H2O + IMP -> pmet_HMR_4417  (cytosol)
   Genes: NT5C2 or NT5C3A or NT5C or NT5E or NT5C3B or RBAK or NT5M

102. (No1) (HMR_4417No1)
   9.6117e-07 prot_P49902 [extracellular] + pmet_HMR_4417 [cytosol] -> inosine [cytosol] + Pi [cytosol]
   Genes: NT5C2

103. (No2) (HMR_4417No2)
   9.6117e-07 prot_Q9H0P0 [extracellular] + pmet_HMR_4417 [cytosol] -> inosine [cytosol] + Pi [cytosol]
   Genes: NT5C3A

104. (No3) (HMR_4417No3)
   2.8607e-07 prot_Q8TCD5 [extracellular] + pmet_HMR_4417 [cytosol] -> inosine [cytosol] + Pi [cytosol]
   Genes: NT5C

105. (No4) (HMR_4417No4)
   9.6117e-07 prot_P21589 [extracellular] + pmet_HMR_4417 [cytosol] -> inosine [cytosol] + Pi [cytosol]
   Genes: NT5E

106. (No5) (HMR_4417No5)
   9.6117e-07 prot_Q969T7 [extracellular] + pmet_HMR_4417 [cytosol] -> inosine [cytosol] + Pi [cytosol]
   Genes: NT5C3B

107. (No6) (HMR_4417No6)
   2.8607e-07 prot_Q9NYW8 [extracellular] + pmet_HMR_4417 [cytosol] -> inosine [cytosol] + Pi [cytosol]
   Genes: RBAK

108. (No7) (HMR_4417No7)
   2.8607e-07 prot_Q9NPB1 [extracellular] + pmet_HMR_4417 [cytosol] -> inosine [cytosol] + Pi [cytosol]
   Genes: NT5M

109. (No1) (HMR_4418No1)
   IMP [cytosol] + PPi [cytosol] + 0.0073099 prot_P00492 [extracellular] -> hypoxanthine [cytosol] + PRPP [cytosol]
   Genes: HPRT1

110. (reversible) (No1) (HMR_4038_REVNo1)
   H2O [cytosol] + IMP [cytosol] + 3.23e-05 prot_P31939 [extracellular] -> FAICAR [cytosol]
   Genes: ATIC

111. (reversible) (No1) (HMR_4814_REVNo1)
   FAICAR [cytosol] + THF [cytosol] + 3.23e-05 prot_P31939 [extracellular] -> 10-formyl-THF [cytosol] + AICAR [cytosol]
   Genes: ATIC

112. (reversible) (No2) (HMR_4812_REVNo2)
   3.11e-06 prot_P30566 [extracellular] + pmet_HMR_4812_REV [cytosol] -> AICAR [cytosol] + fumarate [cytosol]
   Genes: ADSL

113. (No2) (HMR_4812No2)
   9.5785e-05 prot_P30566 [extracellular] + pmet_HMR_4812 [cytosol] -> SAICAR [cytosol]
   Genes: ADSL

114. (reversible) (No2) (HMR_4412_REVNo2)
   0.00015964 prot_P30566 [extracellular] + pmet_HMR_4412_REV [cytosol] -> AMP [cytosol] + fumarate [cytosol]
   Genes: ADSL

115. (No2) (HMR_4042No2)
   pmet_HMR_4042 [cytosol] + 5.0505e-05 prot_Q8N142 [extracellular] -> adenylosuccinate [cytosol] + GDP [cytosol] + 2 H+ [cytosol] + Pi [cytosol]
   Genes: ADSS1

116. (reversible) (No1) (HMR_4020_REVNo1)
   ATP [cytosol] + GMP [cytosol] + 1.8519e-07 prot_Q16774 [extracellular] -> ADP [cytosol] + GDP [cytosol]
   Genes: GUK1

117. (arm) (arm_HMR_4705)
   H2O + xanthosine-5-phosphate -> pmet_HMR_4705  (cytosol)
   Genes: NT5C2 or NT5C3A or NT5C or NT5E or NT5C3B or RBAK or NT5M

118. (No1) (HMR_4705No1)
   9.6117e-07 prot_P49902 [extracellular] + pmet_HMR_4705 [cytosol] -> Pi [cytosol] + xanthosine [cytosol]
   Genes: NT5C2

119. (No2) (HMR_4705No2)
   9.6117e-07 prot_Q9H0P0 [extracellular] + pmet_HMR_4705 [cytosol] -> Pi [cytosol] + xanthosine [cytosol]
   Genes: NT5C3A

120. (No3) (HMR_4705No3)
   2.8607e-07 prot_Q8TCD5 [extracellular] + pmet_HMR_4705 [cytosol] -> Pi [cytosol] + xanthosine [cytosol]
   Genes: NT5C

121. (No4) (HMR_4705No4)
   9.6117e-07 prot_P21589 [extracellular] + pmet_HMR_4705 [cytosol] -> Pi [cytosol] + xanthosine [cytosol]
   Genes: NT5E

122. (No5) (HMR_4705No5)
   9.6117e-07 prot_Q969T7 [extracellular] + pmet_HMR_4705 [cytosol] -> Pi [cytosol] + xanthosine [cytosol]
   Genes: NT5C3B

123. (No6) (HMR_4705No6)
   2.8607e-07 prot_Q9NYW8 [extracellular] + pmet_HMR_4705 [cytosol] -> Pi [cytosol] + xanthosine [cytosol]
   Genes: RBAK

124. (No7) (HMR_4705No7)
   2.8607e-07 prot_Q9NPB1 [extracellular] + pmet_HMR_4705 [cytosol] -> Pi [cytosol] + xanthosine [cytosol]
   Genes: NT5M

125. (No2) (HMR_4449No2)
   9.6117e-07 prot_Q9H0P0 [extracellular] + pmet_HMR_4449 [cytosol] -> guanosine [cytosol] + Pi [cytosol]
   Genes: NT5C3A

126. (No3) (HMR_4449No3)
   2.8607e-07 prot_Q8TCD5 [extracellular] + pmet_HMR_4449 [cytosol] -> guanosine [cytosol] + Pi [cytosol]
   Genes: NT5C

127. (No4) (HMR_4449No4)
   9.6117e-07 prot_P21589 [extracellular] + pmet_HMR_4449 [cytosol] -> guanosine [cytosol] + Pi [cytosol]
   Genes: NT5E

128. (No5) (HMR_4449No5)
   9.6117e-07 prot_Q969T7 [extracellular] + pmet_HMR_4449 [cytosol] -> guanosine [cytosol] + Pi [cytosol]
   Genes: NT5C3B

129. (No6) (HMR_4449No6)
   2.8607e-07 prot_Q9NYW8 [extracellular] + pmet_HMR_4449 [cytosol] -> guanosine [cytosol] + Pi [cytosol]
   Genes: RBAK

130. (No7) (HMR_4449No7)
   2.8607e-07 prot_Q9NPB1 [extracellular] + pmet_HMR_4449 [cytosol] -> guanosine [cytosol] + Pi [cytosol]
   Genes: NT5M

131. (No2) (HMR_4040No2)
   pmet_HMR_4040 [cytosol] + 0.00023148 prot_P12268 [extracellular] -> H+ [cytosol] + NADH [cytosol] + xanthosine-5-phosphate [cytosol]
   Genes: IMPDH2

132. (No2) (HMR_4419No2)
   pmet_HMR_4419 [cytosol] + 0.00028011 prot_P36959 [extracellular] -> IMP [cytosol] + NADP+ [cytosol] + NH3 [cytosol]
   Genes: GMPR

133. (reversible) (No2) (HMR_4603_REVNo2)
   2.5253e-06 prot_P00491 [extracellular] + pmet_HMR_4603_REV [cytosol] -> 2-deoxy-D-ribose-1-phosphate [cytosol] + guanine [cytosol]
   Genes: PNP

134. (No2) (HMR_4602No2)
   9.6117e-07 prot_Q9H0P0 [extracellular] + pmet_HMR_4602 [cytosol] -> deoxyguanosine [cytosol] + Pi [cytosol]
   Genes: NT5C3A

135. (No3) (HMR_4602No3)
   2.8607e-07 prot_Q8TCD5 [extracellular] + pmet_HMR_4602 [cytosol] -> deoxyguanosine [cytosol] + Pi [cytosol]
   Genes: NT5C

136. (No4) (HMR_4602No4)
   9.6117e-07 prot_P21589 [extracellular] + pmet_HMR_4602 [cytosol] -> deoxyguanosine [cytosol] + Pi [cytosol]
   Genes: NT5E

137. (No5) (HMR_4602No5)
   9.6117e-07 prot_Q969T7 [extracellular] + pmet_HMR_4602 [cytosol] -> deoxyguanosine [cytosol] + Pi [cytosol]
   Genes: NT5C3B

138. (No6) (HMR_4602No6)
   2.8607e-07 prot_Q9NYW8 [extracellular] + pmet_HMR_4602 [cytosol] -> deoxyguanosine [cytosol] + Pi [cytosol]
   Genes: RBAK

139. (No7) (HMR_4602No7)
   2.8607e-07 prot_Q9NPB1 [extracellular] + pmet_HMR_4602 [cytosol] -> deoxyguanosine [cytosol] + Pi [cytosol]
   Genes: NT5M

140. (reversible) (No1) (HMR_5353_REVNo1)
   ATP [cytosol] + dGMP [cytosol] + 5.4466e-07 prot_Q16774 [extracellular] -> ADP [cytosol] + dGDP [cytosol]
   Genes: GUK1

141. (No1) (HMR_4573No1)
   dGDP [cytosol] + H+ [cytosol] + PEP [cytosol] + 2.3501e-07 prot_P14618 [extracellular] -> dGTP [cytosol] + pyruvate [cytosol]
   Genes: PKM

142. (arm) (arm_HMR_4570)
   ADP + dGTP -> pmet_HMR_4570  (cytosol)
   Genes: NME1-NME2 or NME3 or NME4 or NME5 or NME7 or NME6 or NME1 or NME2

143. (No1) (HMR_4570No1)
   1.9841e-07 prot_Q13232 [extracellular] + pmet_HMR_4570 [cytosol] -> ATP [cytosol] + dGDP [cytosol]
   Genes: NME3

144. (No1) (HMR_5353No1)
   ADP [cytosol] + dGDP [cytosol] + 2.1368e-06 prot_Q16774 [extracellular] -> ATP [cytosol] + dGMP [cytosol]
   Genes: GUK1

145. (reversible) (arm) (arm_HMR_4570_REV)
   ATP + dGDP -> pmet_HMR_4570_REV  (cytosol)
   Genes: NME1-NME2 or NME3 or NME4 or NME5 or NME7 or NME6 or NME1 or NME2

146. (reversible) (No1) (HMR_4570_REVNo1)
   1.0522e-06 prot_Q13232 [extracellular] + pmet_HMR_4570_REV [cytosol] -> ADP [cytosol] + dGTP [cytosol]
   Genes: NME3

147. (reversible) (No2) (HMR_4570_REVNo2)
   1.0522e-06 prot_O00746 [extracellular] + pmet_HMR_4570_REV [cytosol] -> ADP [cytosol] + dGTP [cytosol]
   Genes: NME4

148. (reversible) (No3) (HMR_4570_REVNo3)
   1.0522e-06 prot_P56597 [extracellular] + pmet_HMR_4570_REV [cytosol] -> ADP [cytosol] + dGTP [cytosol]
   Genes: NME5

149. (reversible) (No4) (HMR_4570_REVNo4)
   1.0522e-06 prot_Q9Y5B8 [extracellular] + pmet_HMR_4570_REV [cytosol] -> ADP [cytosol] + dGTP [cytosol]
   Genes: NME7

150. (reversible) (No5) (HMR_4570_REVNo5)
   1.0522e-06 prot_O75414 [extracellular] + pmet_HMR_4570_REV [cytosol] -> ADP [cytosol] + dGTP [cytosol]
   Genes: NME6

151. (reversible) (No6) (HMR_4570_REVNo6)
   1.0522e-06 prot_P15531 [extracellular] + pmet_HMR_4570_REV [cytosol] -> ADP [cytosol] + dGTP [cytosol]
   Genes: NME1

152. (reversible) (No7) (HMR_4570_REVNo7)
   1.0522e-06 prot_P22392 [extracellular] + pmet_HMR_4570_REV [cytosol] -> ADP [cytosol] + dGTP [cytosol]
   Genes: NME2

153. (No2) (HMR_4570No2)
   1.9841e-07 prot_O00746 [extracellular] + pmet_HMR_4570 [cytosol] -> ATP [cytosol] + dGDP [cytosol]
   Genes: NME4

154. (No3) (HMR_4570No3)
   1.9841e-07 prot_P56597 [extracellular] + pmet_HMR_4570 [cytosol] -> ATP [cytosol] + dGDP [cytosol]
   Genes: NME5

155. (No4) (HMR_4570No4)
   1.9841e-07 prot_Q9Y5B8 [extracellular] + pmet_HMR_4570 [cytosol] -> ATP [cytosol] + dGDP [cytosol]
   Genes: NME7

156. (No5) (HMR_4570No5)
   1.9841e-07 prot_O75414 [extracellular] + pmet_HMR_4570 [cytosol] -> ATP [cytosol] + dGDP [cytosol]
   Genes: NME6

157. (No6) (HMR_4570No6)
   1.9841e-07 prot_P15531 [extracellular] + pmet_HMR_4570 [cytosol] -> ATP [cytosol] + dGDP [cytosol]
   Genes: NME1

158. (No7) (HMR_4570No7)
   1.9841e-07 prot_P22392 [extracellular] + pmet_HMR_4570 [cytosol] -> ATP [cytosol] + dGDP [cytosol]
   Genes: NME2

159. (No2) (HMR_4603No2)
   5.787e-06 prot_P00491 [extracellular] + pmet_HMR_4603 [cytosol] -> deoxyguanosine [cytosol] + Pi [cytosol]
   Genes: PNP

160. (reversible) (No2) (HMR_4709_REVNo2)
   0.00031211 prot_P00491 [extracellular] + pmet_HMR_4709_REV [cytosol] -> 2-deoxy-D-ribose-1-phosphate [cytosol] + hypoxanthine [cytosol]
   Genes: PNP

161. (No2) (HMR_4709No2)
   2.5253e-06 prot_P00491 [extracellular] + pmet_HMR_4709 [cytosol] -> deoxyinosine [cytosol] + Pi [cytosol]
   Genes: PNP

162. (No2) (HMR_4010No2)
   pmet_HMR_4010 [cytosol] + 9.6117e-07 prot_Q9H0P0 [extracellular] -> adenosine [cytosol] + Pi [cytosol]
   Genes: NT5C3A

163. (No3) (HMR_4010No3)
   pmet_HMR_4010 [cytosol] + 5.5556e-06 prot_Q8TCD5 [extracellular] -> adenosine [cytosol] + Pi [cytosol]
   Genes: NT5C

164. (No4) (HMR_4010No4)
   pmet_HMR_4010 [cytosol] + 9.6117e-07 prot_P21589 [extracellular] -> adenosine [cytosol] + Pi [cytosol]
   Genes: NT5E

165. (No5) (HMR_4010No5)
   pmet_HMR_4010 [cytosol] + 9.6117e-07 prot_Q969T7 [extracellular] -> adenosine [cytosol] + Pi [cytosol]
   Genes: NT5C3B

166. (No6) (HMR_4010No6)
   pmet_HMR_4010 [cytosol] + 9.6117e-07 prot_Q9NYW8 [extracellular] -> adenosine [cytosol] + Pi [cytosol]
   Genes: RBAK

167. (No7) (HMR_4010No7)
   pmet_HMR_4010 [cytosol] + 5.5556e-06 prot_Q9NPB1 [extracellular] -> adenosine [cytosol] + Pi [cytosol]
   Genes: NT5M

168. (arm) (arm_HMR_4081)
   AMP + H2O -> pmet_HMR_4081  (extracellular)
   Genes: NT5C2 or NT5C3A or NT5C or NT5E or NT5C3B or RBAK or NT5M

169. (No1) (HMR_4081No1)
   9.6117e-07 prot_P49902 + pmet_HMR_4081 -> adenosine + Pi  (extracellular)
   Genes: NT5C2

170. (No1) (HMR_4482No1)
   adenosine + H2O + 1.5432e-06 prot_P00813 -> inosine + NH3  (extracellular)
   Genes: ADA

171. (No2) (HMR_4081No2)
   9.6117e-07 prot_Q9H0P0 + pmet_HMR_4081 -> adenosine + Pi  (extracellular)
   Genes: NT5C3A

172. (No3) (HMR_4081No3)
   5.5556e-06 prot_Q8TCD5 + pmet_HMR_4081 -> adenosine + Pi  (extracellular)
   Genes: NT5C

173. (No4) (HMR_4081No4)
   9.6117e-07 prot_P21589 + pmet_HMR_4081 -> adenosine + Pi  (extracellular)
   Genes: NT5E

174. (No5) (HMR_4081No5)
   9.6117e-07 prot_Q969T7 + pmet_HMR_4081 -> adenosine + Pi  (extracellular)
   Genes: NT5C3B

175. (No6) (HMR_4081No6)
   9.6117e-07 prot_Q9NYW8 + pmet_HMR_4081 -> adenosine + Pi  (extracellular)
   Genes: RBAK

176. (No7) (HMR_4081No7)
   5.5556e-06 prot_Q9NPB1 + pmet_HMR_4081 -> adenosine + Pi  (extracellular)
   Genes: NT5M

177. (arm) (arm_HMR_4082)
   AMP + H2O -> pmet_HMR_4082  (mitochondria)
   Genes: NT5C2 or NT5C3A or NT5C or NT5E or NT5C3B or RBAK or NT5M

178. (No1) (HMR_4082No1)
   9.6117e-07 prot_P49902 [extracellular] + pmet_HMR_4082 [mitochondria] -> adenosine [mitochondria] + Pi [mitochondria]
   Genes: NT5C2

179. (No2) (HMR_4082No2)
   9.6117e-07 prot_Q9H0P0 [extracellular] + pmet_HMR_4082 [mitochondria] -> adenosine [mitochondria] + Pi [mitochondria]
   Genes: NT5C3A

180. (No3) (HMR_4082No3)
   5.5556e-06 prot_Q8TCD5 [extracellular] + pmet_HMR_4082 [mitochondria] -> adenosine [mitochondria] + Pi [mitochondria]
   Genes: NT5C

181. (No4) (HMR_4082No4)
   9.6117e-07 prot_P21589 [extracellular] + pmet_HMR_4082 [mitochondria] -> adenosine [mitochondria] + Pi [mitochondria]
   Genes: NT5E

182. (No5) (HMR_4082No5)
   9.6117e-07 prot_Q969T7 [extracellular] + pmet_HMR_4082 [mitochondria] -> adenosine [mitochondria] + Pi [mitochondria]
   Genes: NT5C3B

183. (No6) (HMR_4082No6)
   9.6117e-07 prot_Q9NYW8 [extracellular] + pmet_HMR_4082 [mitochondria] -> adenosine [mitochondria] + Pi [mitochondria]
   Genes: RBAK

184. (No7) (HMR_4082No7)
   5.5556e-06 prot_Q9NPB1 [extracellular] + pmet_HMR_4082 [mitochondria] -> adenosine [mitochondria] + Pi [mitochondria]
   Genes: NT5M

185. (No1) (HMR_4020No1)
   ADP [cytosol] + GDP [cytosol] + 2.1368e-06 prot_Q16774 [extracellular] -> ATP [cytosol] + GMP [cytosol]
   Genes: GUK1

186. (arm) (arm_HMR_4022)
   GTP -> pmet_HMR_4022  (cytosol)
   Genes: ADCY7 or ADCY3 or NPR2 or ADCY9 or ADCY6

187. (No1) (HMR_4022No1)
   8.1699e-06 prot_P51828 [extracellular] + pmet_HMR_4022 [cytosol] -> cGMP [cytosol] + PPi [cytosol]
   Genes: ADCY7

188. (arm) (arm_HMR_4048)
   cGMP + H2O -> pmet_HMR_4048  (cytosol)
   Genes: PDE4A or PDE8A or ENSG00000112541 or PDE4D or PDE6B or IL18BP or PDE5A or PDE1C or PDE6D or PDE4B or PDE7A

189. (No1) (HMR_4048No1)
   0.00023343 prot_P27815 [extracellular] + pmet_HMR_4048 [cytosol] -> GMP [cytosol] + H+ [cytosol]
   Genes: PDE4A

190. (No2) (HMR_4048No2)
   0.00023343 prot_O60658 [extracellular] + pmet_HMR_4048 [cytosol] -> GMP [cytosol] + H+ [cytosol]
   Genes: PDE8A

191. (No3) (HMR_4048No3)
   0.00012626 prot_Q9Y233 [extracellular] + pmet_HMR_4048 [cytosol] -> GMP [cytosol] + H+ [cytosol]
   Genes: ENSG00000112541

192. (No4) (HMR_4048No4)
   0.00023343 prot_Q08499 [extracellular] + pmet_HMR_4048 [cytosol] -> GMP [cytosol] + H+ [cytosol]
   Genes: PDE4D

193. (No5) (HMR_4048No5)
   0.00012626 prot_P35913 [extracellular] + pmet_HMR_4048 [cytosol] -> GMP [cytosol] + H+ [cytosol]
   Genes: PDE6B

194. (No6) (HMR_4048No6)
   0.00012626 prot_O95998 [extracellular] + pmet_HMR_4048 [cytosol] -> GMP [cytosol] + H+ [cytosol]
   Genes: IL18BP

195. (No7) (HMR_4048No7)
   0.00012626 prot_O76074 [extracellular] + pmet_HMR_4048 [cytosol] -> GMP [cytosol] + H+ [cytosol]
   Genes: PDE5A

196. (No8) (HMR_4048No8)
   4.1646e-07 prot_Q14123 [extracellular] + pmet_HMR_4048 [cytosol] -> GMP [cytosol] + H+ [cytosol]
   Genes: PDE1C

197. (No9) (HMR_4048No9)
   0.00012626 prot_O43924 [extracellular] + pmet_HMR_4048 [cytosol] -> GMP [cytosol] + H+ [cytosol]
   Genes: PDE6D

198. (No10) (HMR_4048No10)
   0.00023343 prot_Q07343 [extracellular] + pmet_HMR_4048 [cytosol] -> GMP [cytosol] + H+ [cytosol]
   Genes: PDE4B

199. (No11) (HMR_4048No11)
   0.00023343 prot_Q13946 [extracellular] + pmet_HMR_4048 [cytosol] -> GMP [cytosol] + H+ [cytosol]
   Genes: PDE7A

200. (No2) (HMR_4022No2)
   8.1699e-06 prot_O60266 [extracellular] + pmet_HMR_4022 [cytosol] -> cGMP [cytosol] + PPi [cytosol]
   Genes: ADCY3

201. (No3) (HMR_4022No3)
   9.6787e-06 prot_P20594 [extracellular] + pmet_HMR_4022 [cytosol] -> cGMP [cytosol] + PPi [cytosol]
   Genes: NPR2

202. (No4) (HMR_4022No4)
   8.1699e-06 prot_O60503 [extracellular] + pmet_HMR_4022 [cytosol] -> cGMP [cytosol] + PPi [cytosol]
   Genes: ADCY9

203. (No5) (HMR_4022No5)
   8.1699e-06 prot_O43306 [extracellular] + pmet_HMR_4022 [cytosol] -> cGMP [cytosol] + PPi [cytosol]
   Genes: ADCY6

204. (arm) (arm_HMR_4080)
   AMP + H2O -> pmet_HMR_4080  (cytosol)
   Genes: AMPD2 or AMPD3

205. (No1) (HMR_4080No1)
   pmet_HMR_4080 [cytosol] + 3.1611e-08 prot_Q01433 [extracellular] -> IMP [cytosol] + NH3 [cytosol]
   Genes: AMPD2

206. (No2) (HMR_4080No2)
   pmet_HMR_4080 [cytosol] + 3.1611e-08 prot_Q01432 [extracellular] -> IMP [cytosol] + NH3 [cytosol]
   Genes: AMPD3

207. (No1) (HMR_4085No1)
   AMP [cytosol] + PPi [cytosol] + 0.02924 prot_P07741 [extracellular] -> adenine [cytosol] + PRPP [cytosol]
   Genes: APRT

208. (No1) (HMR_4086No1)
   AMP + PPi + 0.02924 prot_P07741 -> adenine + PRPP  (extracellular)
   Genes: APRT

209. (reversible) (No1) (HMR_4086_REVNo1)
   adenine + PRPP + 9.9206e-05 prot_P07741 -> AMP + PPi  (extracellular)
   Genes: APRT

210. (arm) (arm_HMR_4134)
   GDP + H2O -> pmet_HMR_4134  (extracellular)
   Genes: ENTPD1 or CANT1 or ENTPD5 or ENTPD4 or ENTPD6

211. (No1) (HMR_4134No1)
   2.6787e-06 prot_P49961 + pmet_HMR_4134 -> GMP + H+ + Pi  (extracellular)
   Genes: ENTPD1

212. (arm) (arm_HMR_4450)
   GMP + H2O -> pmet_HMR_4450  (extracellular)
   Genes: NT5C2 or NT5C3A or NT5C or NT5E or NT5C3B or RBAK or NT5M

213. (No1) (HMR_4450No1)
   9.6117e-07 prot_P49902 + pmet_HMR_4450 -> guanosine + Pi  (extracellular)
   Genes: NT5C2

214. (No2) (HMR_4450No2)
   9.6117e-07 prot_Q9H0P0 + pmet_HMR_4450 -> guanosine + Pi  (extracellular)
   Genes: NT5C3A

215. (No3) (HMR_4450No3)
   2.8607e-07 prot_Q8TCD5 + pmet_HMR_4450 -> guanosine + Pi  (extracellular)
   Genes: NT5C

216. (No4) (HMR_4450No4)
   9.6117e-07 prot_P21589 + pmet_HMR_4450 -> guanosine + Pi  (extracellular)
   Genes: NT5E

217. (No5) (HMR_4450No5)
   9.6117e-07 prot_Q969T7 + pmet_HMR_4450 -> guanosine + Pi  (extracellular)
   Genes: NT5C3B

218. (No6) (HMR_4450No6)
   2.8607e-07 prot_Q9NYW8 + pmet_HMR_4450 -> guanosine + Pi  (extracellular)
   Genes: RBAK

219. (No7) (HMR_4450No7)
   2.8607e-07 prot_Q9NPB1 + pmet_HMR_4450 -> guanosine + Pi  (extracellular)
   Genes: NT5M

220. (No2) (HMR_4134No2)
   1.1671e-06 prot_Q8WVQ1 + pmet_HMR_4134 -> GMP + H+ + Pi  (extracellular)
   Genes: CANT1

221. (No3) (HMR_4134No3)
   7.2527e-08 prot_O75356 + pmet_HMR_4134 -> GMP + H+ + Pi  (extracellular)
   Genes: ENTPD5

222. (No4) (HMR_4134No4)
   1.1671e-06 prot_Q9Y227 + pmet_HMR_4134 -> GMP + H+ + Pi  (extracellular)
   Genes: ENTPD4

223. (No5) (HMR_4134No5)
   1.1671e-06 prot_O75354 + pmet_HMR_4134 -> GMP + H+ + Pi  (extracellular)
   Genes: ENTPD6

224. (No1) (HMR_4135No1)
   ADP [mitochondria] + GDP [mitochondria] + 2.1368e-06 prot_Q16774 [extracellular] -> ATP [mitochondria] + GMP [mitochondria]
   Genes: GUK1

225. HMR_4451, EC 2.7.1.73
   ADP + GMP + H+ -> ATP + guanosine  (mitochondria)

226. (reversible) (No1) (HMR_4135_REVNo1)
   ATP [mitochondria] + GMP [mitochondria] + 1.8519e-07 prot_Q16774 [extracellular] -> ADP [mitochondria] + GDP [mitochondria]
   Genes: GUK1

227. (No1) (HMR_4168No1)
   GTP [cytosol] + H2O [cytosol] + 4.2735e-07 prot_Q9BY32 [extracellular] -> GMP [cytosol] + H+ [cytosol] + PPi [cytosol]
   Genes: ITPA

228. (No1) (HMR_4171No1)
   GDP [cytosol] + H+ [cytosol] + PEP [cytosol] + 2.5253e-06 prot_P14618 [extracellular] -> GTP [cytosol] + pyruvate [cytosol]
   Genes: PKM

229. (No1) (HMR_4290No1)
   H2O + ITP + 2.638e-06 prot_P49961 -> H+ + IDP + Pi  (extracellular)
   Genes: ENTPD1

230. (arm) (arm_HMR_4611)
   ATP + thioredoxin -> pmet_HMR_4611  (cytosol)
   Genes: (RRM2B and TXN2 and RRM1 and RRM2) or (RRM2B and TXN and RRM1 and RRM2)

231. (No1) (HMR_4611No1)
   pmet_HMR_4611 [cytosol] + 0.00095785 prot_P23921 [extracellular] + 0.00095785 prot_P31350 [extracellular] + 0.00095785 prot_Q7LG56 [extracellular] + 0.00095785 prot_Q99757 [extracellular] -> dATP [cytosol] + H2O [cytosol] + oxidized thioredoxin [cytosol]
   Genes: RRM2B and TXN2 and RRM1 and RRM2

232. (arm) (arm_HMR_4487)
   dATP + glucose -> pmet_HMR_4487  (cytosol)
   Genes: HKDC1 or HK1 or HK2

233. (No1) (HMR_4487No1)
   2.7503e-06 prot_Q2TB90 [extracellular] + pmet_HMR_4487 [cytosol] -> dADP [cytosol] + glucose-6-phosphate [cytosol] + H+ [cytosol]
   Genes: HKDC1

234. (No1) (HMR_4421No1)
   dADP [cytosol] + H+ [cytosol] + PEP [cytosol] + 2.3501e-07 prot_P14618 [extracellular] -> dATP [cytosol] + pyruvate [cytosol]
   Genes: PKM

235. (arm) (arm_HMR_4489)
   dATP + fructose -> pmet_HMR_4489  (cytosol)
   Genes: HKDC1 or HK1 or HK2

236. (No1) (HMR_4489No1)
   2.7503e-06 prot_Q2TB90 [extracellular] + pmet_HMR_4489 [cytosol] -> dADP [cytosol] + fructose-6-phosphate [cytosol] + H+ [cytosol]
   Genes: HKDC1

237. (arm) (arm_HMR_4480)
   ADP + dADP -> pmet_HMR_4480  (cytosol)
   Genes: AK2 or ACADVL or AK6 or ACOX3 or AK1 or ACADM or AK7 or AK3 or ACAD8 or AK5 or AK9 or AK4 or ACAD9

238. (No1) (HMR_4480No1)
   3.5476e-07 prot_P54819 [extracellular] + pmet_HMR_4480 [cytosol] -> ATP [cytosol] + dAMP [cytosol]
   Genes: AK2